v4.1.2 (Halion1/dFBA-Y.lipo): One carbon pool by folate
Organism: Yarrowia lipolytica
29 reactions and 17 genes.

- 5-formyltetrahydrofolic acid + ATP => 5,10-methenyl-THF + ADP + phosphate in the cytoplasm. 5-formethyltetrahydrofolate cyclo-ligase (EC 6.3.3.2), encoded by YALI0D01309g. Reaction included due to orthology with S. cerevisiae gene, added by getModelFromHomology
- 5,10-methenyl-THF + H2O <=> 10-formyl-THF + H+ in the cytoplasm. methenyltetrahydrofolate cyclohydrolase (EC 1.5.1.5, 3.5.4.9, 6.3.4.3), encoded by YALI0E01056g or YALI0F30745g. Reaction included due to bidirectional BLAST with S. cerevisiae gene, added by getModelFromHomology
- ATP + formate + THF <=> 10-formyl-THF + ADP + phosphate in the cytoplasm. formate-tetrahydrofolate ligase (EC 1.5.1.5, 3.5.4.9, 6.3.4.3), encoded by YALI0E01056g or YALI0F30745g. PMID 10871621, 1916088, 8852837. Reaction included due to bidirectional BLAST with S. cerevisiae gene, added by getModelFromHomology
- 10-formyl-THF + 5-phospho-ribosyl-glycineamide => 5'-phosphoribosyl-N-formylglycineamide + H+ + THF in the cytoplasm. glycinamide ribotide transformylase (EC 2.1.2.2), encoded by YALI0D03069g. Reaction included due to orthology and bidirectional BLAST with S. cerevisiae gene, added by getModelFromHomology
- L-serine + THF <=> 5,10-methylenetetrahydrofolate + H2O + L-glycine in the cytoplasm. glycine hydroxymethyltransferase (EC 2.1.2.1), encoded by YALI0D22484g or YALI0E16346g. PMID 8852837.
- 5,10-methylenetetrahydrofolate + 2 H+ + NADPH => 5-methyltetrahydrofolate + NADP(+) in the cytoplasm. 5,10-methylenetetrahydrofolate reductase (NADPH) (EC 1.5.1.20), encoded by YALI0B00572g or YALI0B14465g. PMID 21623372. Reaction included due to orthology and bidirectional BLAST with S. cerevisiae gene, added by getModelFromHomology
- 5,10-methylenetetrahydrofolate + NADP(+) <=> 5,10-methenyl-THF + NADPH in the cytoplasm. methylenetetrahydrofolate dehydrogenase (NADP) (EC 1.5.1.5, 3.5.4.9, 6.3.4.3), encoded by YALI0E01056g or YALI0F30745g. Reaction included due to bidirectional BLAST with S. cerevisiae gene, added by getModelFromHomology
- 5,10-methenyl-THF + 5-phospho-ribosyl-glycineamide + H2O => 5'-phosphoribosyl-N-formylglycineamide + 2 H+ + THF in the cytoplasm. empty (EC 2.1.2.2), encoded by YALI0D03069g. Reaction curated by previous model reconstruction (iNL895, iYL619_PCP, etc.)
- 10-formyl-THF + AICAR <=> phosphoribosyl-formamido-carboxamide + THF in the cytoplasm. phosphoribosylaminoimidazolecarboxamide formyltransferase (EC 2.1.2.3, 3.5.4.10), encoded by YALI0D24409g. Reaction included due to orthology and bidirectional BLAST with S. cerevisiae gene, added by getModelFromHomology
- phosphoribosyl-formamido-carboxamide <=> H2O + IMP in the cytoplasm. inosine monophosphate cyclohydrolase (EC 2.1.2.3, 3.5.4.10), encoded by YALI0D24409g. Reaction included due to orthology and bidirectional BLAST with S. cerevisiae gene, added by getModelFromHomology
- dihydrofolic acid + NADP(+) => H+ + NADPH + THF in the cytoplasm. dihydrofolate:NADP+ oxidoreductase (EC 1.5.1.3), encoded by YALI0C12771g. Reaction included from KEGG
- 5,10-methylenetetrahydrofolate + NAD => 5,10-methenyl-THF + NADH in the cytoplasm. methylenetetrahydrofolate dehydrogenase (NAD) (EC 1.5.1.15), encoded by YALI0B12078g. Reaction included due to orthology and bidirectional BLAST with S. cerevisiae gene, added by getModelFromHomology
- 5,10-methylenetetrahydrofolate + dUMP => dihydrofolic acid + dTMP in the cytoplasm. thymidylate synthase (EC 2.1.1.45), encoded by YALI0C10901g. Reaction included due to orthology and bidirectional BLAST with S. cerevisiae gene, added by getModelFromHomology
- dihydrofolic acid + H+ + NADPH => NADP(+) + THF in the cytoplasm. dihydrofolate reductase (EC 1.5.1.3), encoded by YALI0C12771g. Reaction included due to orthology with S. cerevisiae gene, added by getModelFromHomology
- dihydrofolic acid + H+ + NADPH => NADP(+) + THF in the mitochondrion. dihydrofolate reductase (EC 1.5.1.3), encoded by YALI0C12771g. Reaction included due to orthology with S. cerevisiae gene, added by getModelFromHomology
- 5,10-methylenetetrahydrofolate + NADP(+) <=> 5,10-methenyl-THF + NADPH in the mitochondrion. methylenetetrahydrofolate dehydrogenase (NADP) (EC 1.5.1.5, 3.5.4.9, 6.3.4.3), encoded by YALI0E01056g or YALI0F30745g. PMID 10871621, 1916088, 8852837. Reaction included due to bidirectional BLAST with S. cerevisiae gene, added by getModelFromHomology
- 5,10-methenyl-THF + H2O <=> 10-formyl-THF + H+ in the mitochondrion. methenyltetrahydrifikate cyclohydrolase (EC 1.5.1.5, 3.5.4.9, 6.3.4.3), encoded by YALI0E01056g or YALI0F30745g. Reaction included due to bidirectional BLAST with S. cerevisiae gene, added by getModelFromHomology
- ATP + THF + formate <=> 10-formyl-THF + ADP + phosphate in the mitochondrion. formate-tetrahydrofolate ligase (EC 1.5.1.5, 3.5.4.9, 6.3.4.3), encoded by YALI0E01056g or YALI0F30745g. PMID 10871621, 1916088, 8852837. Reaction included due to bidirectional BLAST with S. cerevisiae gene, added by getModelFromHomology
- 10-formyl-THF + Met-tRNA(Met) => fMet-tRNA(fMet) + H+ + THF in the mitochondrion. methionyl-tRNA formyltransferase (EC 2.1.2.9), encoded by YALI0F06820g. Reaction included due to orthology with S. cerevisiae gene, added by getModelFromHomology
- L-glycine + NAD + THF => 5,10-methylenetetrahydrofolate + ammonium + carbon dioxide + NADH in the mitochondrion. glycine cleavage system (EC 1.4.4.2, 1.8.1.4, 2.1.2.10), encoded by YALI0E00242g and YALI0F02849g and YALI0D20768g and YALI0A09856g. Reaction included due to orthology and bidirectional BLAST with S. cerevisiae gene, added by getModelFromHomology, manual curated grRules
- L-serine + THF <=> 5,10-methylenetetrahydrofolate + H2O + L-glycine in the mitochondrion. glycine hydroxymethyltransferase (EC 2.1.2.1), encoded by YALI0D22484g or YALI0E16346g. PMID 22672422, 8852837.
- H+ + L-glycine + lipoamide => carbon dioxide + S(8)-aminomethyldihydrolipoamide in the mitochondrion. glycine-cleavage complex (lipoamide) (EC 1.4.4.2, 1.8.1.4, 2.1.2.10), encoded by YALI0E00242g and YALI0F02849g and YALI0D20768g and YALI0A09856g. Reaction included due to orthology and bidirectional BLAST with S. cerevisiae gene, added by getModelFromHomology, manual curated grRules
- S(8)-aminomethyldihydrolipoamide + THF => 5,10-methylenetetrahydrofolate + ammonium + dihydrolipoamide in the mitochondrion. glycine-cleavage system (lipoamide) (EC 1.4.4.2, 1.8.1.4, 2.1.2.10), encoded by YALI0E00242g and YALI0F02849g and YALI0D20768g and YALI0A09856g. Reaction included due to orthology and bidirectional BLAST with S. cerevisiae gene, added by getModelFromHomology, manual curated grRules
- dihydrolipoamide + NAD => H+ + lipoamide + NADH in the mitochondrion. glycine-cleavage complex (lipoamide) (EC 1.2.4.2, 1.4.4.2, 1.8.1.4, 2.1.2.10, 2.3.1.61), encoded by YALI0E00242g and YALI0F02849g and YALI0D20768g and YALI0A09856g. Reaction included due to orthology and bidirectional BLAST with S. cerevisiae gene, added by getModelFromHomology, manual curated grRules
- H+ + L-glycine + lipoylprotein => carbon dioxide + S(8)-aminomethyldihydrolipoylprotein in the mitochondrion. glycine-cleavage complex (lipoylprotein) (EC 1.4.4.2, 1.8.1.4, 2.1.2.10), encoded by YALI0E00242g and YALI0F02849g and YALI0D20768g and YALI0A09856g. Reaction included due to orthology and bidirectional BLAST with S. cerevisiae gene, added by getModelFromHomology, manual curated grRules
- S(8)-aminomethyldihydrolipoylprotein + THF => 5,10-methylenetetrahydrofolate + ammonium + dihydrolipoylprotein in the mitochondrion. glycine-cleavage complex (lipoylprotein) (EC 1.4.4.2, 1.8.1.4, 2.1.2.10), encoded by YALI0E00242g and YALI0F02849g and YALI0D20768g and YALI0A09856g. Reaction included due to orthology and bidirectional BLAST with S. cerevisiae gene, added by getModelFromHomology, manual curated grRules
- dihydrolipoylprotein + NAD => H+ + lipoylprotein + NADH in the mitochondrion. glycine-cleavage complex (lipoylprotein) (EC 1.4.4.2, 1.8.1.4, 2.1.2.10), encoded by YALI0E00242g and YALI0F02849g and YALI0D20768g and YALI0A09856g. Reaction included due to orthology and bidirectional BLAST with S. cerevisiae gene, added by getModelFromHomology, manual curated grRules
- 5,10-methenyl-THF + H2O => 5-formyltetrahydrofolic acid + H+ in the mitochondrion. tetrahydrofolate aminomethyltransferase (EC 1.4.4.2, 1.8.1.4, 2.1.2.10), encoded by YALI0E00242g and YALI0F02849g and YALI0D20768g and YALI0A09856g. Reaction included due to orthology and bidirectional BLAST with S. cerevisiae gene, added by getModelFromHomology, manual curated grRules
- dihydrofolic acid + NADP(+) => H+ + NADPH + THF in the mitochondrion. dihydrofolate:NADP+ oxidoreductase (EC 1.5.1.3), encoded by YALI0C12771g. Reaction included from KEGG

Genes: YALI0B00572g, YALI0B14465g, YALI0D01309g, YALI0C12771g, YALI0E01056g, YALI0F30745g, YALI0D03069g, YALI0E00242g, YALI0F02849g, YALI0D20768g, YALI0A09856g, YALI0D22484g, YALI0E16346g, YALI0D24409g, YALI0F06820g, YALI0B12078g, YALI0C10901g